SRR9205718.asm1 (Gibbons-Lab/2021_microbiome_course_data): Mannan Metabolism
Organism: an organism or community that the file does not name
3 reactions and 1 gene.
The model file names no subsystems; reactions are grouped by the subsystem or pathway that their identifiers have in BiGG, VMH, KEGG or MetaCyc, so a group may be only a fragment of its pathway.

reaction | equation | compartment | EC | gene rule | PMID
Mannase | H2O + Mannotetraose → D-Mannose + Mannotriose (beta-1,4) | cytosol | - | k141_26_2 | -
Mannase | H2O + Mannotriose (beta-1,4) → D-Mannose + Mannobiose (beta-1,4) | cytosol | - | k141_26_2 | -
Mannase | H2O + Mannobiose (beta-1,4) → 2 D-Mannose | cytosol | - | k141_26_2 | -